Pathway: Peroxisome - Alpha proteobacterium HIMB59
KEGG pathway apc04146
Organism: Alpha proteobacterium HIMB59 (Prokaryotes > Bacteria > Alphaproteobacteria > unclassified Pelagibacteraceae)
Genes are placed on KEGG's reference pathway by orthology. The organism may not use every step.
Class: Cellular Processes > Transport and catabolism

Genes:
  HIMB59_00010660: AMP-binding enzyme [K01897; EC 6.2.1.3]
  HIMB59_00013910: Aminotransferase class-V [K00830; EC 2.6.1.44, 2.6.1.45, 2.6.1.51]
  HIMB59_00014670: isocitrate dehydrogenase, NADP-dependent [K00031; EC 1.1.1.42]
  HIMB59_00002850: iron/manganese superoxide dismutase family protein [K04564; EC 1.15.1.1]
